One subsystem of Path2Models BMID000000141224, a genome-scale metabolic model of Sinorhizobium medicae (strain WSM419): 27 reactions and 41 genes.
The model assigns no subsystems; reactions are grouped by the KEGG pathway of their KEGG reaction, so a group may be only a fragment of its pathway. Arrows are two-way because the pipeline did not curate directions.

1. 5,10-Methylenetetrahydrofolate:dUMP C-methyltransferase, EC 2.1.1.45
   (6R)-5,10-methylenetetrahydrofolate + dUMP <-> dTMP + dihydrofolate(2-)  (intracellular)
   Genes: Smed_2021 or MetaCyc_GJAL_2053_MONOMER
   KEGG R02101

2. 5,6,7,8-tetrahydrofolate:NAD+ oxidoreductase, EC 1.5.1.3
   H(+) + NADH(2-) + dihydrofolate(2-) <-> (6S)-5,6,7,8-tetrahydrofolate + NAD(+)  (intracellular)
   Genes: Smed_2019
   KEGG R00936

3. dihydrofolate:NAD+ oxidoreductase, EC 1.5.1.3
   H(+) + NADH(2-) + folate <-> dihydrofolate(2-) + NAD(+)  (intracellular)
   Genes: Smed_2019
   KEGG R02235

4. 5,6,7,8-tetrahydrofolate:NADP+ oxidoreductase, EC 1.5.1.3
   H(+) + dihydrofolate(2-) + NADPH <-> NADP(+) + (6S)-5,6,7,8-tetrahydrofolate  (intracellular)
   Genes: Smed_2019 or MetaCyc_GJAL_2051_MONOMER
   KEGG R00939

5. dihydrofolate:NADP+ oxidoreductase, EC 1.5.1.3
   H(+) + NADPH + folate <-> dihydrofolate(2-) + NADP(+)  (intracellular)
   Genes: Smed_2019
   KEGG R02236

6. 5-methyltetrahydrofolate:NADP+ oxidoreductase, EC 1.5.1.20, 1.7.99.5
   H(+) + (6R)-5,10-methylenetetrahydrofolate + NADPH <-> 5-methyltetrahydrofolate(2-) + NADP(+)  (intracellular)
   Genes: Smed_2115
   KEGG R01224

7. 5-Methyltetrahydrofolate:L-homocysteine S-methyltransferase, EC 2.1.1.13, 2.1.1.14
   L-methionine zwitterion + (6S)-5,6,7,8-tetrahydrofolate <-> homocysteine zwitterion + 5-methyltetrahydrofolate(2-)  (intracellular)
   Genes: Smed_1771 or Smed_1784 or Smed_2870 or MetaCyc_GJAL_1802_MONOMER or MetaCyc_GJAL_1807_MONOMER or MetaCyc_GJAL_1815_MONOMER or MetaCyc_GJAL_2919_MONOMER
   KEGG R00946

8. 5-methyltetrahydrofolate:NAD+ oxidoreductase, EC 1.5.1.20
   H(+) + NADH(2-) + (6R)-5,10-methylenetetrahydrofolate <-> 5-methyltetrahydrofolate(2-) + NAD(+)  (intracellular)
   Genes: Smed_2115 or MetaCyc_GJAL_1814_MONOMER or MetaCyc_GJAL_2148_MONOMER
   KEGG R07168

9. 5-methyltetrahydrofolate:ferredoxin oxidoreductase, EC 1.5.7.1
   2 H(+) + 2 reduced ferredoxin + (6R)-5,10-methylenetetrahydrofolate <-> 2 oxidized ferredoxin + 5-methyltetrahydrofolate(2-)  (intracellular)
   Genes: Smed_2115 or MetaCyc_GJAL_1814_MONOMER or MetaCyc_GJAL_2148_MONOMER
   KEGG R01217

10. Trimethylsulfonium:tetrahydrofolate N-methyltransferase, EC 2.1.1.19
   H(+) + 5-methyltetrahydrofolate(2-) + dimethyl sulfide <-> trimethylsulfonium + (6S)-5,6,7,8-tetrahydrofolate  (intracellular)
   KEGG R02573

11. 10-Formyltetrahydrofolate:5'-phosphoribosylglycinamide formyltransferase, EC 2.1.2.2
   H(+) + N(2)-formyl-N(1)-(5-phospho-D-ribosyl)glycinamide(2-) + (6S)-5,6,7,8-tetrahydrofolate <-> 10-formyltetrahydrofolate(2-) + N(1)-(5-phospho-D-ribosyl)glycinamide(1-)  (intracellular)
   Genes: Smed_0791 or Smed_2298 or Smed_3189 or MetaCyc_GJAL_801_MONOMER
   KEGG R04325

12. 10-Formyltetrahydrofolate:5'-phosphoribosyl-5-amino-4-imidazolecarboxamide formyltransferase, EC 2.1.2.3
   10-formyltetrahydrofolate(2-) + 5-amino-1-(5-phospho-D-ribosyl)imidazole-4-carboxamide(2-) <-> 5-formamido-1-(5-phospho-D-ribosyl)imidazole-4-carboxamide(2-) + (6S)-5,6,7,8-tetrahydrofolate  (intracellular)
   Genes: Smed_3189 or Smed_0791 or Smed_2298 or MetaCyc_GJAL_3241_MONOMER
   KEGG R04560

13. 5,10-Methylenetetrahydrofolate:glycine hydroxymethyltransferase, EC 2.1.2.1
   (6R)-5,10-methylenetetrahydrofolate + H2O + glycine <-> L-serine + (6S)-5,6,7,8-tetrahydrofolate  (intracellular)
   Genes: Smed_0816 or Smed_1184 or Smed_3311 or Smed_3316 or MetaCyc_GJAL_826_MONOMER or MetaCyc_GJAL_2129_MONOMER
   KEGG R00945

14. S-aminomethyldihydrolipoylprotein:(6S)-tetrahydrofolate aminomethyltransferase (ammonia-forming), EC 2.1.2.10
   NH4(+) + dihydrolipoylprotein + (6R)-5,10-methylenetetrahydrofolate <-> (6S)-5,6,7,8-tetrahydrofolate + S(8)-aminomethyldihydrolipoylprotein  (intracellular)
   Genes: Smed_1184 or Smed_3311 or Smed_3316 or Smed_0816
   KEGG R04125

15. 10-Formyltetrahydrofolate amidohydrolase, EC 3.5.1.10
   H2O + 10-formyltetrahydrofolate(2-) <-> H(+) + formate + (6S)-5,6,7,8-tetrahydrofolate  (intracellular)
   Genes: Smed_2830 or Smed_3310 or Smed_6004 or MetaCyc_GJAL_2127_MONOMER or MetaCyc_GJAL_2873_MONOMER or MetaCyc_GJAL_3367_MONOMER or MetaCyc_GJAL_6065_MONOMER
   KEGG R00944

16. Formate:tetrahydrofolate ligase (ADP-forming), EC 3.5.4.9, 6.3.4.3
   ATP + formate + (6S)-5,6,7,8-tetrahydrofolate <-> 10-formyltetrahydrofolate(2-) + ADP + phosphate  (intracellular)
   Genes: Smed_2298 or Smed_0791 or Smed_3189 or MetaCyc_GJAL_2332_MONOMER
   KEGG R00943

17. 5,10-Methenyltetrahydrofolate 5-hydrolase (decyclizing), EC 3.5.4.9, 6.3.4.3
   H2O + (6R)-5,10-methenyltetrahydrofolate <-> H(+) + 10-formyltetrahydrofolate(2-)  (intracellular)
   Genes: Smed_0290 or Smed_2095 or MetaCyc_GJAL_295_MONOMER or MetaCyc_GJAL_2128_MONOMER
   KEGG R01655

18. 10-Formyltetrahydrofolate:L-methionyl-tRNA N-formyltransferase, EC 2.1.2.9
   (6S)-5,6,7,8-tetrahydrofolate + N-formylmethionyl-tRNA(fMet) <-> 10-formyltetrahydrofolate(2-) + Met-tRNA(Met)  (intracellular)
   Genes: Smed_0055 or Smed_4569
   KEGG R03940

19. R04326, EC 2.1.2.2
   H2O + N(1)-(5-phospho-D-ribosyl)glycinamide(1-) + (6R)-5,10-methenyltetrahydrofolate <-> 2 H(+) + N(2)-formyl-N(1)-(5-phospho-D-ribosyl)glycinamide(2-) + (6S)-5,6,7,8-tetrahydrofolate  (intracellular)
   Genes: Smed_0791
   KEGG R04326

20. 5,6,7,8-tetrahydrofolate:NAD+ oxidoreductase, EC 1.5.1.3
   2 H(+) + 2 NADH(2-) + folate <-> (6S)-5,6,7,8-tetrahydrofolate + 2 NAD(+)  (intracellular)
   Genes: Smed_2019
   KEGG R00937

21. 5,10-methylenetetrahydrofolate:NAD+ oxidoreductase, EC 1.5.1.15, 1.5.1.5
   (6R)-5,10-methylenetetrahydrofolate + NAD(+) <-> NADH(2-) + (6R)-5,10-methenyltetrahydrofolate  (intracellular)
   Genes: Smed_0290 or Smed_2095 or MetaCyc_GJAL_2128_MONOMER
   KEGG R01218

22. 5,10-methylenetetrahydrofolate:NADP+ oxidoreductase, EC 1.5.1.5
   (6R)-5,10-methylenetetrahydrofolate + NADP(+) <-> (6R)-5,10-methenyltetrahydrofolate + NADPH  (intracellular)
   Genes: Smed_0290 or Smed_2095 or MetaCyc_GJAL_2128_MONOMER
   KEGG R01220

23. 5-Formyltetrahydrofolate cyclo-ligase (ADP-forming), EC 6.3.3.2
   H(+) + ATP + 5-Formyltetrahydrofolate <-> H(+) + (6R)-5,10-methenyltetrahydrofolate + ADP + phosphate  (intracellular)
   Genes: Smed_2646
   KEGG R02301

24. S-Aminomethyldihydrolipoylprotein:(6S)-tetrahydrofolate aminomethyltransferase (ammonia-forming), EC 2.1.2.10
   H2O + (6R)-5,10-methenyltetrahydrofolate <-> H(+) + 5-Formyltetrahydrofolate  (intracellular)
   Genes: Smed_1184 or Smed_3311 or Smed_3316
   KEGG R02300

25. 5,6,7,8-tetrahydrofolate:NADP+ oxidoreductase, EC 1.5.1.3
   2 H(+) + 2 NADPH + folate <-> 2 NADP(+) + (6S)-5,6,7,8-tetrahydrofolate  (intracellular)
   Genes: Smed_2019
   KEGG R00940

26. 5-Formiminotetrahydrofolate:L-glutamate N-formiminotransferase, EC 2.1.2.5, 4.3.1.4
   L-glutamate + 5-formimidoyltetrahydrofolate(2-) <-> N-formimidoyl-L-glutamate(1-) + (6S)-5,6,7,8-tetrahydrofolate  (intracellular)
   Genes: Smed_4657
   KEGG R02287

27. 5,10-Methylenetetrahydrofolate:D-alanine 2-hydroxymethyltransferase, EC 2.1.2.7
   D-alanine zwitterion + (6R)-5,10-methylenetetrahydrofolate + H2O <-> 2-methylserine zwitterion + (6S)-5,6,7,8-tetrahydrofolate  (intracellular)
   Genes: Smed_0816 or Smed_1184 or Smed_3311 or Smed_3316
   KEGG R01225

Genes: Smed_0791, Smed_2298, Smed_3189, MetaCyc_GJAL_801_MONOMER, MetaCyc_GJAL_3241_MONOMER, Smed_2021, MetaCyc_GJAL_2053_MONOMER, Smed_0816, Smed_1184, Smed_3311, Smed_3316, MetaCyc_GJAL_826_MONOMER, MetaCyc_GJAL_2129_MONOMER, Smed_1771, Smed_1784, Smed_2870, MetaCyc_GJAL_1802_MONOMER, MetaCyc_GJAL_1807_MONOMER, MetaCyc_GJAL_1815_MONOMER, MetaCyc_GJAL_2919_MONOMER, Smed_2830, Smed_3310, Smed_6004, MetaCyc_GJAL_2127_MONOMER, MetaCyc_GJAL_2873_MONOMER, MetaCyc_GJAL_3367_MONOMER, MetaCyc_GJAL_6065_MONOMER, Smed_2019, MetaCyc_GJAL_2051_MONOMER, Smed_2115, MetaCyc_GJAL_1814_MONOMER, MetaCyc_GJAL_2148_MONOMER, Smed_0290, Smed_2095, MetaCyc_GJAL_295_MONOMER, MetaCyc_GJAL_2128_MONOMER, Smed_2646, Smed_0055, Smed_4569, MetaCyc_GJAL_2332_MONOMER, Smed_4657

Subsystem: One carbon pool by folate